# Two-component system - Candidatus Portiera aleyrodidarum TV-BCN
KEGG pathway plb02020
Organism: Candidatus Portiera aleyrodidarum TV-BCN (Prokaryotes > Bacteria > other Gammaproteobacteria > Portiera)
The steps and any description are KEGG's general ones. This genome's genes are matched to them by orthology.
Class: Environmental Information Processing > Signal transduction

Genes:
mucD (PTV_040): Serine protease MucD [K04771; EC 3.4.21.107]
